De Novo Triacylglycerol Biosynthesis TG(i-22:0/19:0/i-17:0) (SMP0041834, PW042738)

Organism: Homo sapiens
Category: Metabolic

Description
A triglyceride (TG, triacylglycerol, TAG, or triacylglyceride) is an ester derived from glycerol and three fatty acids. Triglycerides are the main constituents of body fat in humans and other animals, as well as vegetable fat. They are also present in the blood to enable the bidirectional transference of adipose fat and blood glucose from the liver, and are a major component of human skin oils. (Wikipedia) De novo biosynthesis of triglycerides is also known as the phosphatidic acid pathway, and it is mainly associated with the liver and adipose tissue. All membrane-localized enzymes are coloured dark green in the image. First, dihydroxyacetone phosphate (or glycerone phosphate) from glycolysis is used by the cytosolic enzyme glycerol-3-phosphate dehydrogenase [NAD(+)] to synthesize sn-glycerol 3-phosphate. Second, the mitochondrial outer membrane enzyme glycerol-3-phosphate acyltransferase esterifies an acyl-group to the sn-1 position of sn-glycerol 3-phosphate to form 1-acyl-sn-glycerol 3-phosphate (lysophosphatidic acid or LPA). The next three steps are localized to the endoplasmic reticulum membrane. The enzyme 1-acyl-sn-glycerol-3-phosphate acyltransferase converts LPA into phosphatidic acid (1,2-diacyl-sn-glycerol 3-phosphate) by esterifying an acyl-group to the sn-2 position of the glycerol backbone. Next, magnesium-dependent phosphatidate phosphatase catalyzes the conversion of phosphatidic acid into diacylglycerol. Last, the enzyme diacylglycerol O-acyltransferase synthesizes triacylglycerol from diacylglycerol and a fatty acyl-CoA.

Proteins
Glycerol-3-phosphate acyltransferase 1, mitochondrial (GPAM, Q9HCL2); Glycerol-3-phosphate dehydrogenase [NAD(+)], cytoplasmic (GPD1, P21695); 1-acyl-sn-glycerol-3-phosphate acyltransferase alpha (AGPAT1, Q99943); Diacylglycerol O-acyltransferase 1 (DGAT1, O75907); Phosphatidate phosphatase LPIN1 (LPIN1, Q14693)

Metabolites
Coenzyme A; DG(i-22:0/19:0/0:0); Dihydroxyacetone phosphate; Glycerol 3-phosphate; Hydrogen Ion; Isodocosanoyl-CoA; Isoheptadecanoyl-CoA; LPA(i-22:0/0:0); NAD; NADH; Nonadecanoyl-CoA; PA(i-22:0/19:0); Phosphate; TG(i-22:0/19:0/i-17:0); Water

Reactions and transport
1. NADH + Dihydroxyacetone phosphate + Hydrogen Ion => NAD + Glycerol 3-phosphate; catalysed by Glycerol-3-phosphate dehydrogenase [NAD(+)], cytoplasmic (GPD1)
2. Isodocosanoyl-CoA + Glycerol 3-phosphate => Coenzyme A + LPA(i-22:0/0:0); catalysed by Glycerol-3-phosphate acyltransferase 1, mitochondrial (GPAM)
3. Nonadecanoyl-CoA + LPA(i-22:0/0:0) => Coenzyme A + PA(i-22:0/19:0); catalysed by 1-acyl-sn-glycerol-3-phosphate acyltransferase alpha (AGPAT1)
4. Water + PA(i-22:0/19:0) => DG(i-22:0/19:0/0:0) + Phosphate; catalysed by Phosphatidate phosphatase LPIN1 (LPIN1)
5. DG(i-22:0/19:0/0:0) + Isoheptadecanoyl-CoA => Coenzyme A + TG(i-22:0/19:0/i-17:0); catalysed by Diacylglycerol O-acyltransferase 1 (DGAT1)

Linked pathways
Glycolysis via Dihydroxyacetone phosphate

References
PMID 18238778, PMID 21873652, PMID 16214399, PMID 8944226, PMID 24549054, PMID 7772607, PMID 14702039, PMID 17974005